Galactose metabolism in an organism or community that the file does not name
Subsystem of NP_bin_35_pep (JianfengLiu1/Biohydrogen_GEMs_iMeta), a genome-scale metabolic model of an organism or community that the file does not name. It holds 4 reactions and 4 genes.
The model file names no subsystems; reactions are grouped by the subsystem or pathway that their identifiers have in BiGG, VMH, KEGG or MetaCyc, so a group may be only a fragment of its pathway.

1. CT6PT
   CTP + D-Tagatose 6-phosphate → CDP + H+ + D-Tagatose 1,6-biphosphate  (cytosol)
   Genes: NP_bin_35_GM001812 or NP_bin_35_GM001965

2. Aldose 1-epimerase (galactose), EC 5.1.3.3
   Beta D-Galactose → D-Galactose  (cytosol)
   Genes: NP_bin_35_GM000332
   Rhea 28675, 28676; MetaNetX MNXR99987

3. Galactose 1 phosphate uridylyltransferase, EC 2.7.7.10, 2.7.7.64
   Alpha-D-Galactose 1-phosphate + H+ + UTP ⇌ Diphosphate + UDPgalactose  (cytosol)
   Genes: NP_bin_35_GM000132
   Rhea 14209, 14210; KEGG R00502; MetaNetX MNXR100014

4. UT6PT
   D-Tagatose 6-phosphate + UTP → H+ + D-Tagatose 1,6-biphosphate + UDP  (cytosol)
   Genes: NP_bin_35_GM001812 or NP_bin_35_GM001965

Genes: NP_bin_35_GM001812, NP_bin_35_GM001965, NP_bin_35_GM000332, NP_bin_35_GM000132